Tryptophan metabolism in Kluyveromyces marxianus
Subsystem of The Consensus Genome-Scale Metabolic Model of Kluyveromyces marxianus (LabFisUFV/KmarxianusEthanol), a genome-scale metabolic model of Kluyveromyces marxianus. It holds 9 reactions and 7 genes.

1. 3-Hydroxy-L-kynurenine:2-oxoglutarate aminotransferase, EC 2.6.1.7
   2-oxoglutarate + 3-hydroxy-L-kynurenine -> 4-(2-amino-3-hydroxyphenyl)-2,4-dioxobutanoate + L-glutamate  (cytoplasm)
   Genes: BNA3

2. L-Kynurenine:2-oxoglutarate aminotransferase, EC 2.6.1.7
   2-oxoglutarate + H+ + L-kynurenine <-> 4-(2-aminophenyl)-2,4-dioxobutanoate + L-glutamate  (cytoplasm)
   Genes: BNA3

3. L-Tryptophan:2-oxoglutarate aminotransferase, EC 2.6.1.27
   2-oxoglutarate + L-tryptophan <-> indole-3-pyruvate + L-glutamate  (cytoplasm)
   Genes: ARO8 or ARO8

4. 3-Hydroxy-L-kynurenine:2-oxoglutarate aminotransferase, EC 2.6.1.7
   2-oxoglutarate + 3-hydroxy-L-kynurenine -> 4-(2-amino-3-hydroxyphenyl)-2,4-dioxobutanoate + L-glutamate  (mitochondrion)
   Genes: BNA3

5. L-Kynurenine:2-oxoglutarate aminotransferase, EC 2.6.1.7
   2-oxoglutarate + H+ + L-kynurenine <-> 4-(2-aminophenyl)-2,4-dioxobutanoate + L-glutamate  (mitochondrion)
   Genes: BNA3

6. Indole-3-acetamide amidohydrolase, EC 3.5.1.4
   (indol-3-yl)acetamide + H2O -> ammonium + indole-3-acetate  (cytoplasm)
   Genes: KLMA_50328 or amdS or amdS or amdS

7. L-Tryptophan -tRNA(Trp) ligase (AMP-forming), EC 6.1.1.2
   ATP + L-tryptophan + tRNA(Trp), cytoplasmic -> AMP + diphosphate + Trp-tRNA(Trp)  (cytoplasm)
   Genes: MSW1 or WRS1

8. substrate,reduced-flaboprotein:oxygen oxidoreductase (RH-hydroxylating or -epoxidizing), EC 1.14.14.1
   melatonin + oxygen + reduced flavoprotein -> 6-hydroxymelatonin + H2O + oxidized flavoprotein  (cytoplasm)
   Genes: DIT2

9. substrate,reduced-flaboprotein:oxygen oxidoreductase (RH-hydroxylating or -epoxidizing), EC 1.14.14.1
   melatonin + oxygen + reduced flavoprotein -> 6-hydroxymelatonin + H2O + oxidized flavoprotein  (endoplasmic Reticulum)
   Genes: DIT2